glycogen degradation II in an organism or community that the file does not name
Subsystem of Faecimonas_intestinavium_corn_gapFilled_adapted (ParkinsonLab/Chicken_microbiome), a genome-scale metabolic model of an organism or community that the file does not name. It holds 5 reactions and 1 gene.

1. alpha-D-Glucose 1-phosphate 1,6-phosphomutase (rxn00704_c0), EC 5.4.2.2, 2.7.5.1
   Glucose-1-phosphate <-> D-glucose-6-phosphate  (cytosol)
   Genes: k141_185_2455_3771

2. D-Ribose 1,5-phosphomutase (rxn00778_c0), EC 5.4.2.2, 2.7.5.1
   Ribose 1-phosphate <-> ribose-5-phosphate  (cytosol)
   Genes: k141_185_2455_3771

3. alpha-D-Hexose 1-phosphate 1,6-phosphomutase (rxn02379_c0), EC 5.4.2.2, 2.7.5.1
   alpha-D-Hexose 1-phosphate <-> alpha-D-Hexose 6-phosphate  (cytosol)
   Genes: k141_185_2455_3771

4. alpha-D-glucose 1,6-phosphomutase (rxn12204_c0), EC 5.4.2.2, 2.7.5.1
   Glucose-1-phosphate <-> beta-D-Glucose 6-phosphate  (cytosol)
   Genes: k141_185_2455_3771

5. D-Ribose 1,5-phosphomutase (rxn15115_c0), EC 5.4.2.2, 2.7.5.1
   Ribose 1-phosphate <-> alpha-D-Ribose 5-phosphate  (cytosol)
   Genes: k141_185_2455_3771